A KEGG organism pathway
Organism: Pseudomonas sp. Os17 (Prokaryotes > Bacteria > other Gammaproteobacteria > Pseudomonas)
Derived from the reference map by orthology, which does not show that the pathway is active here.

[Reaction sequence 1]
(1) L-Aspartate => 4-Phospho-L-aspartate. ATP + L-Aspartate <=> ADP + 4-Phospho-L-aspartate (R00480, EC 2.7.2.4). Catalysed by aspartate kinase: POS17_4571.
(2) 4-Phospho-L-aspartate => L-Aspartate 4-semialdehyde. L-Aspartate 4-semialdehyde + Orthophosphate + NADP+ <=> 4-Phospho-L-aspartate + NADPH + H+ (R02291, EC 1.2.1.11). Catalysed by aspartate-semialdehyde dehydrogenase: POS17_2031.
(3) L-Aspartate 4-semialdehyde => (2S,4S)-4-Hydroxy-2,3,4,5-tetrahydrodipicolinate. L-Aspartate 4-semialdehyde + Pyruvate <=> (2S,4S)-4-Hydroxy-2,3,4,5-tetrahydrodipicolinate + H2O (R10147, EC 4.3.3.7). Catalysed by 4-hydroxy-tetrahydrodipicolinate synthase: dapA_2 (POS17_2743), POS17_1416, POS17_1476.
(4) (2S,4S)-4-Hydroxy-2,3,4,5-tetrahydrodipicolinate => 2,3,4,5-Tetrahydrodipicolinate. 2,3,4,5-Tetrahydrodipicolinate + NAD+ + H2O <=> (2S,4S)-4-Hydroxy-2,3,4,5-tetrahydrodipicolinate + NADH + H+ (R04198, EC 1.17.1.8). Catalysed by 4-hydroxy-tetrahydrodipicolinate reductase: dapB (POS17_0830). Alternatively: 2,3,4,5-Tetrahydrodipicolinate + NADP+ + H2O <=> (2S,4S)-4-Hydroxy-2,3,4,5-tetrahydrodipicolinate + NADPH + H+ (R04199, EC 1.17.1.8). Catalysed by 4-hydroxy-tetrahydrodipicolinate reductase: dapB.
(5) 2,3,4,5-Tetrahydrodipicolinate => N-Succinyl-2-L-amino-6-oxoheptanedioate. Succinyl-CoA + 2,3,4,5-Tetrahydrodipicolinate + H2O <=> CoA + N-Succinyl-2-L-amino-6-oxoheptanedioate (R04365, EC 2.3.1.117). Catalysed by 2,3,4,5-tetrahydropyridine-2,6-dicarboxylate N-succinyltransferase: dapD (POS17_1174).
(6) N-Succinyl-2-L-amino-6-oxoheptanedioate <=> N-Succinyl-LL-2,6-diaminoheptanedioate. N-Succinyl-LL-2,6-diaminoheptanedioate + 2-Oxoglutarate <=> N-Succinyl-2-L-amino-6-oxoheptanedioate + L-Glutamate (R04475, EC 2.6.1.17). Catalysed by acetylornithine/N-succinyldiaminopimelate aminotransferase: argD (POS17_2457), pqqI (POS17_5611); N-succinyldiaminopimelate aminotransferase: POS17_1177.
(7) N-Succinyl-LL-2,6-diaminoheptanedioate => LL-2,6-Diaminoheptanedioate. N-Succinyl-LL-2,6-diaminoheptanedioate + H2O <=> Succinate + LL-2,6-Diaminoheptanedioate (R02734, EC 3.5.1.18). Catalysed by succinyl-diaminopimelate desuccinylase: POS17_1169.
(8) LL-2,6-Diaminoheptanedioate <=> meso-2,6-Diaminoheptanedioate (R02735, EC 5.1.1.7). Catalysed by diaminopimelate epimerase: dapF_1 (POS17_2541), dapF (POS17_5970), POS17_4131.
(9) meso-2,6-Diaminoheptanedioate => L-Lysine. meso-2,6-Diaminoheptanedioate <=> L-Lysine + CO2 (R00451, EC 4.1.1.20). Catalysed by diaminopimelate decarboxylase: lysA (POS17_2303), POS17_5969.

[Further reactions]
2-Oxoadipate <=> L-2-Aminoadipate. L-2-Aminoadipate + 2-Oxoglutarate <=> 2-Oxoadipate + L-Glutamate (R01939, EC 2.6.1.39). Catalysed by 2-aminoadipate transaminase: POS17_4439.
meso-2,6-Diaminoheptanedioate => UDP-N-acetylmuramoyl-L-alanyl-gamma-D-glutamyl-meso-2,6-diaminopimelate. ATP + UDP-N-acetylmuramoyl-L-alanyl-D-glutamate + meso-2,6-Diaminoheptanedioate <=> ADP + Orthophosphate + UDP-N-acetylmuramoyl-L-alanyl-gamma-D-glutamyl-meso-2,6-diaminopimelate (R02788, EC 6.3.2.13). Catalysed by UDP-N-acetylmuramoyl-L-alanyl-D-glutamate--2,6-diaminopimelate ligase: murE (POS17_5046).
UDP-N-acetylmuramoyl-L-alanyl-gamma-D-glutamyl-meso-2,6-diaminopimelate => UDP-N-acetylmuramoyl-L-alanyl-D-glutamyl-6-carboxy-L-lysyl-D-alanyl-D-alanine. ATP + UDP-N-acetylmuramoyl-L-alanyl-gamma-D-glutamyl-meso-2,6-diaminopimelate + D-Alanyl-D-alanine <=> ADP + Orthophosphate + UDP-N-acetylmuramoyl-L-alanyl-D-glutamyl-6-carboxy-L-lysyl-D-alanyl-D-alanine (R04617, EC 6.3.2.10). Catalysed by UDP-N-acetylmuramoyl-tripeptide--D-alanyl-D-alanine ligase: murF (POS17_5045).
L-Homoserine <=> L-Aspartate 4-semialdehyde. L-Homoserine + NAD+ <=> L-Aspartate 4-semialdehyde + NADH + H+ (R01773, EC 1.1.1.3). Catalysed by homoserine dehydrogenase: POS17_3925, POS17_1100.
L-Homoserine <=> L-Aspartate 4-semialdehyde. L-Homoserine + NADP+ <=> L-Aspartate 4-semialdehyde + NADPH + H+ (R01775, EC 1.1.1.3). Catalysed by homoserine dehydrogenase: POS17_3925, POS17_1100.

This pathway is Lysine biosynthesis - Pseudomonas sp. Os17.
KEGG pathway psos00300
Class: Metabolism > Amino acid metabolism

[Modules complete in this genome]
Lysine biosynthesis, succinyl-DAP pathway, aspartate => lysine (M00016)
